NP_bin_45_pep (JianfengLiu1/Biohydrogen_GEMs_iMeta): Inositol phosphate metabolism
Organism: an organism or community that the file does not name
3 reactions and 1 gene.
The model file names no subsystems; reactions are grouped by the subsystem or pathway that their identifiers have in BiGG, VMH, KEGG or MetaCyc, so a group may be only a fragment of its pathway.

- D-Glucose 6-phosphate => 1D-myo-Inositol 1-phosphate in the cytosol. Myo Inositol 1 phosphate synthase (EC 5.5.1.4), encoded by NP_bin_45_GM001626.
- D-Glucose 6-phosphate <=> 1D-myo-Inositol 3-phosphate in the cytosol. 1D-myo-inositol-3-phosphate lyase (isomerizing) (EC 5.5.1.4), encoded by NP_bin_45_GM001626.
- H2O + 1D-myo-Inositol 3-phosphate => Myo-Inositol + Phosphate in the cytosol. 1D-myo-Inositol 3-phosphate phosphohydrolase (EC 3.1.3.25), no gene assigned.